Alanine, aspartate and glutamate metabolism in Sulcia muelleri (strain GWSS)
Subsystem of Path2Models BMID000000141135, a genome-scale metabolic model of Sulcia muelleri (strain GWSS). It holds 15 reactions and 12 genes.
The model assigns no subsystems; reactions are grouped by the KEGG pathway of their KEGG reaction, so a group may be only a fragment of its pathway. Arrows are two-way because the pipeline did not curate directions.

reaction | equation | compartment | EC | gene rule | PMID
MNXR33037_i: hydrogen-carbonate:L-glutamine amido-ligase (ADP-forming, carbamate-phosphorylating) | H2O + 2 ATP + L-glutamine zwitterion + bicarbonate <=> 2 H(+) + carbamoyl phosphate(2-) + 2 ADP + L-glutamate + phosphate | intracellular | 6.3.5.5 | SMGWSS_112 or SMGWSS_113 or MetaCyc_GHLI_110_MONOMER | -
MNXR6370_i: Carbon-dioxide:ammonia ligase (ADP-forming,carbamate-phosphorylating) | 3 H(+) + carbamoyl phosphate(2-) + 2 ADP + phosphate <=> CO(2) + NH4(+) + H2O + 2 ATP | intracellular | 6.3.4.16 | MetaCyc_GHLI_110_MONOMER or MetaCyc_GHLI_111_MONOMER | -
MNXR32818_i: L-glutamate:NAD+ oxidoreductase (deaminating) | H2O + NAD(+) + L-glutamate <=> H(+) + NADH(2-) + NH4(+) + 2-oxoglutarate | intracellular | 1.4.1.2, 1.4.1.3, 1.4.1.4 | SMGWSS_210 | -
MNXR32641_i: L-Aspartate:2-oxoglutarate aminotransferase | oxaloacetate + L-glutamate <=> 2-oxoglutarate + L-aspartate(1-) | intracellular | 2.6.1.1 | SMGWSS_210 or MetaCyc_GHLI_208_MONOMER | -
MNXR31608_i: L-glutamate:NAD+ oxidoreductase (transaminating) | H(+) + NADH(2-) + 2-oxoglutarate + L-glutamine zwitterion <=> NAD(+) + 2 L-glutamate | intracellular | 1.4.1.14 | SMGWSS_210 | -
MNXR32068_i: (S)-1-pyrroline-5-carboxylate:NAD+ oxidoreductase | 2 H2O + (S)-1-pyrroline-5-carboxylate + NAD(+) <=> H(+) + NADH(2-) + L-glutamate | intracellular | 1.5.1.-, 1.5.1.12 | SMGWSS_249 | -
MNXR32829_i: (S)-1-pyrroline-5-carboxylate:NADP+ oxidoreductase | 2 H2O + (S)-1-pyrroline-5-carboxylate + NADP(+) <=> H(+) + NADPH + L-glutamate | intracellular | 1.5.1.12 | SMGWSS_249 or MetaCyc_GHLI_248_MONOMER | -
MNXR31609_i: L-Glutamate:NADP+ oxidoreductase (transaminating) | H(+) + 2-oxoglutarate + L-glutamine zwitterion + NADPH <=> NADP(+) + 2 L-glutamate | intracellular | 1.4.1.13 | SMGWSS_210 | -
MNXR33333_i: L-Glutamate:NADP+ oxidoreductase (deaminating) | H2O + NADP(+) + L-glutamate <=> H(+) + NH4(+) + 2-oxoglutarate + NADPH | intracellular | 1.4.1.13, 1.4.1.2, 1.4.1.3, 1.4.1.4 | SMGWSS_210 | -
MNXR32635_i: L-Alanine:2-oxoglutarate aminotransferase | pyruvate + L-glutamate <=> 2-oxoglutarate + L-alanine zwitterion | intracellular | 2.6.1.2 | SMGWSS_210 | -
MNXR32746_i: L-Glutamine amidohydrolase | H2O + L-glutamine zwitterion <=> NH4(+) + L-glutamate | intracellular | 1.4.1.13, 1.4.7.1, 3.5.1.2, 3.5.1.38, 4.3.3.6, 6.3.5.4, 6.3.5.5 | MetaCyc_GHLI_110_MONOMER | -
MNXR783_i: L-Citrulline:L-aspartate ligase (AMP-forming) | H(+) + diphosphate(3-) + AMP + (N(omega)-L-arginino)succinate(1-) <=> L-citrulline zwitterion + ATP + L-aspartate(1-) | intracellular | 6.3.4.5 | SMGWSS_109 or MetaCyc_GHLI_107_MONOMER | -
MNXR54990_i: IMP:L-aspartate ligase (GDP-forming) | H(+) + IMP(2-) + L-aspartate(1-) + GTP <=> 2 H(+) + GDP(2-) + N(6)-(1,2-dicarboxylatoethyl)-AMP(4-) + phosphate | intracellular | 6.3.4.4 | - | -
MNXR514_i: N6-(1,2-dicarboxyethyl)AMP AMP-lyase (fumarate-forming) | AMP + fumarate(2-) <=> N(6)-(1,2-dicarboxylatoethyl)-AMP(4-) | intracellular | 4.3.2.2 | MetaCyc_GHLI_251_MONOMER | -
MNXR782_i: 2-(Nomega-L-arginino)succinate arginine-lyase (fumarate-forming) | L-argininium(1+) + fumarate(2-) <=> (N(omega)-L-arginino)succinate(1-) | intracellular | 4.3.2.1 | SMGWSS_252 or MetaCyc_GHLI_251_MONOMER | -